AGORA2 Bacillus cereus BAG1X1 1: Lipopolysaccharide biosynthesis
Organism: Bacillus cereus BAG1X1 1
4 reactions and 8 genes.

1. D-glycero-D-manno-heptose 1,7-bisphosphate phosphatase, EC 3.1.3.82, 3.1.3.83
   D-Glycero-D-manno-heptose 1,7-bisphosphate + Water => D-Glycero-D-manno-heptose 1-phosphate + hydrogenphosphate  (cytosol)
   Genes: ICC_RS16550

2. heptosyltransferase IV (LPS core synthesis), EC 2.4.1.56
   ADP-L-glycero-D-manno-heptose + glucosyl-glucosyl-galactosyl-glucosyl-inner core oligosaccharide lipid A => ADP + core oligosaccharide lipid A + proton  (cytosol)
   Genes: ICC_RS24425 or ICC_RS24450

3. 3-deoxy-manno-octulosonate cytidylyltransferase, EC 2.7.7.38
   CTP + 3-Deoxy-D-manno-2-octulosonate => CMP-3-deoxy-D-manno-octulosonate + Diphosphate  (cytosol)
   Genes: ICC_RS24590 or (ICC_RS08645 or WP_016080532.1)

4. dTDP-4-dehydrorhamnose reductase, reversible, EC 1.1.1.133
   dTDP-4-dehydro-6-deoxy-L-mannose(2-) + proton + Nicotinamide adenine dinucleotide phosphate - reduced <=> dTDP-L-rhamnose + Nicotinamide adenine dinucleotide phosphate  (cytosol)
   Genes: (ICC_RS26950 or ICC_RS21355) or (ICC_RS26950 or ICC_RS21355)

Genes: ICC_RS16550, ICC_RS24425, ICC_RS24450, ICC_RS24590, ICC_RS08645, WP_016080532.1, ICC_RS26950, ICC_RS21355